Tryptophan metabolism in Pseudomonas aeruginosa 9BR
Subsystem of AGORA2 Pseudomonas aeruginosa 9BR, a genome-scale metabolic model of Pseudomonas aeruginosa 9BR, version 2.01. It holds 20 reactions and 57 genes.
Reactions are grouped by the subsystem they have in other AGORA2 strains.

- 5-hydroxy-L-tryptophan + H+ -> CO2 + Serotonin in the cytoplasm. 5-Hydroxy-L-Tryptophan Decarboxy-Lyase (EC 4.1.1.28), encoded by GW5_RS0121110 or WP_016263164.1.
- (5-hydroxyindol-3-yl)acetaldehyde + H2O + O2 -> 5-Hydroxyindoleacetate + Hydrogen peroxide + H+ in the cytoplasm. 5-Hydroxyindoleacetaldehyde:Oxygen Oxidoreductase (EC 1.2.3.1), encoded by WP_019486275.1 or WP_019726909.1.
- 5-hydroxykynurenine + H+ -> 5-Hydroxykynurenamine + CO2 in the cytoplasm. 5-Hydroxykynurenamine Decarboxy-Lyase (EC 4.1.1.28), encoded by GW5_RS0121110 or WP_016263164.1.
- 2 Acetyl-CoA <-> Acetoacetyl-CoA + CoA in the cytoplasm. Acetyl Coenzyme A C-Acetyltransferase (EC 2.3.1.9), encoded by GW5_RS0109525 or GW5_RS0120040 or GW5_RS0114305 or GW5_RS0122580 or GW5_RS0127930 or GW5_RS0117335 or GW5_RS0110935 or WP_003113978.1 or GW5_RS0117710 or WP_003084064.1 or WP_019726929.1 or WP_003132617.1 or GW5_RS0127930 or GW5_RS0117335 or WP_003087747.1 or GW5_RS0109525 or WP_003102299.1 or GW5_RS0120040 or GW5_RS0105775 or GW5_RS0120620 or GW5_RS0122580 or WP_003119369.1 or GW5_RS0114305 or WP_003121716.1 or GW5_RS0117710.
- chorismate + L-glutamine -> anthranilate + L-glutamate + H+ + Pyruvate in the cytoplasm. anthranilate synthase (EC 4.1.3.27), encoded by 1051005.3.1114_1.peg or 1051005.3.685_1.peg or 1051005.3.721_2.peg.
- anthranilate + 5-Phospho-alpha-D-ribose 1-diphosphate -> Diphosphate + N-(5-Phospho-D-ribosyl)anthranilate in the cytoplasm. anthranilate phosphoribosyltransferase (EC 2.4.2.18), encoded by 1051005.3.722_5.peg.
- N-(5-Phospho-D-ribosyl)anthranilate <-> 1-(2-Carboxyphenylamino)-1-deoxy-D-ribulose 5-phosphate in the cytoplasm. phosphoribosylanthranilate isomerase (EC 5.3.1.24), encoded by 1051005.3.3620_6.peg.
- 1-(2-Carboxyphenylamino)-1-deoxy-D-ribulose 5-phosphate + H+ -> C-(3-Indolyl)-glycerol 3-phosphate + CO2 + H2O in the cytoplasm. indole-3-glycerol-phosphate synthase (EC 4.1.1.48), encoded by 1051005.3.723_9.peg.
- C-(3-Indolyl)-glycerol 3-phosphate + L-serine -> Glyceraldehyde 3-phosphate + H2O + L-tryptophan in the cytoplasm. tryptophan synthase (indoleglycerol phosphate) (EC 4.2.1.20), encoded by 1051005.3.41_10.peg or 1051005.3.42_11.peg.
- C-(3-Indolyl)-glycerol 3-phosphate <-> Glyceraldehyde 3-phosphate + Indole in the cytoplasm. (1S,2R)-1-C-(indol-3-yl)glycerol 3-phosphate (EC 4.2.1.20), encoded by (GW5_RS0100210 and GW5_RS0100215) or GW5_RS0130340.
- Indole + L-serine -> H2O + L-tryptophan in the cytoplasm. tryptophan synthase (indole) (EC 4.2.1.122, 4.2.1.20), encoded by (GW5_RS0100215 and GW5_RS0100210) or GW5_RS0130340.
- H+ + L-tryptophan -> CO2 + Tryptamine in the cytoplasm. L-Tryptophan Decarboxy-Lyase (EC 4.1.1.28), encoded by GW5_RS0121110 or WP_016263164.1.
- O2 + L-tryptophan -> N-formyl-L-kynurenine in the cytoplasm. L-Tryptophan:Oxygen 2, 3-Oxidoreductase (Decyclizing) (EC 1.13.11.11, 1.13.11.52), encoded by WP_019726328.1 or GW5_RS0114455 or WP_019726328.1 or GW5_RS0114455.
- N-formyl-L-kynurenine + H2O -> L-kynurenine + Formate + H+ in the cytoplasm. N-Formyl-L-Kynurenine Amidohydrolase (EC 3.5.1.9), encoded by GW5_RS0111345 or WP_003114853.1.
- chorismate + Ammonium -> anthranilate + H2O + H+ + Pyruvate in the cytoplasm. anthranilate synthase 2 (EC 4.1.3.27), encoded by ((GW5_RS0105690 or GW5_RS0103365) and (GW5_RS0105695 or GW5_RS0103570)) or GW5_RS0104375 or WP_003103044.1.
- 5-(beta-Formylethyl)-4,6-dihydroxypicolinate + H2O + NADP+ <-> 5-(beta-Carboxyethyl)-4,6-dihydroxypicolinate + 2 H+ + NADPH in the cytoplasm. 5-(2-Formylethyl)-4,6-dihydroxypicolinate: NADP+ Oxidoreductase, encoded by GW5_RS0119265 or WP_003111187.1 or GW5_RS0118240.
- 5-(beta-Formylethyl)-4,6-dihydroxypicolinate + H2O + NAD+ <-> 5-(beta-Carboxyethyl)-4,6-dihydroxypicolinate + 2 H+ + NADH in the cytoplasm. 5-(2-Formylethyl)-4,6-dihydroxypicolinate: NAD+ Oxidoreductase, encoded by WP_003111187.1 or GW5_RS0118240 or GW5_RS0119265.
- H2O + 3-hydroxy-L-kynurenine -> 3-hydroxyanthranilate + L-alanine in the cytoplasm. 3-Hydroxy-L-Kynurenine Hydrolase (EC 3.7.1.3), encoded by GW5_RS0111340 or WP_019726147.1.
- 2 3-hydroxyanthranilate + 4 O2 -> Cinnavalininate + 2 Hydrogen peroxide + 4 H+ + 2 superoxide in the cytoplasm. Catalase (EC 1.11.1.6), encoded by WP_003103909.1 or GW5_RS0110610 or GW5_RS0124410 or GW5_RS0111660 or WP_019726123.1 or WP_003094881.1 or GW5_RS0126985.
- cis,cis-2-amino-3-(3-oxoprop-1-enyl)but-2-enedioate + H+ -> 2-aminomuconate 6-semialdehyde(1-) + CO2 in the cytoplasm. Picolinic Acid Decarboxylase (EC 4.1.1.45), encoded by WP_003109982.1 or GW5_RS0112660.

Genes: GW5_RS0121110, WP_016263164.1, WP_019486275.1, WP_019726909.1, GW5_RS0109525, GW5_RS0120040, GW5_RS0114305, GW5_RS0122580, GW5_RS0127930, GW5_RS0117335, GW5_RS0110935, WP_003113978.1, GW5_RS0117710, WP_003084064.1, WP_019726929.1, WP_003132617.1, WP_003087747.1, WP_003102299.1, GW5_RS0105775, GW5_RS0120620, WP_003119369.1, WP_003121716.1, 1051005.3.722_5.peg, 1051005.3.1114_1.peg, 1051005.3.685_1.peg, 1051005.3.721_2.peg, GW5_RS0105690, GW5_RS0103365, GW5_RS0105695, GW5_RS0103570, GW5_RS0104375, WP_003103044.1, GW5_RS0119265, WP_003111187.1, GW5_RS0118240, GW5_RS0111345, WP_003114853.1, GW5_RS0111340, WP_019726147.1, WP_003103909.1, GW5_RS0110610, GW5_RS0124410, GW5_RS0111660, WP_019726123.1, WP_003094881.1, GW5_RS0126985, 1051005.3.723_9.peg, WP_003109982.1, GW5_RS0112660, 1051005.3.3620_6.peg, WP_019726328.1, GW5_RS0114455, 1051005.3.41_10.peg, 1051005.3.42_11.peg, GW5_RS0100215, GW5_RS0100210, GW5_RS0130340